AGORA2 Staphylococcus aureus M1533: Cholesterol metabolism
Organism: Staphylococcus aureus M1533
6 reactions and 5 genes.

reaction | equation | compartment | EC | gene rule | PMID
DMATT: Dimethylallyltranstransferase | Dimethylallyl diphosphate + Isopentenyl diphosphate → Geranyl diphosphate + Diphosphate | cytosol | 2.5.1.1 | unknown gene and UEI_RS09105 and unknown genes | -
GRTT: Geranyltranstransferase | Geranyl diphosphate + Isopentenyl diphosphate → Farnesyl diphosphate + Diphosphate | cytosol | 2.5.1.10 | UEI_RS09105 and unknown genes | -
FRDPFT: farnesyl-diphosphate:farnesyl-diphosphate farnesyltransferase (4,4-diapophytoene forming) | 2 Farnesyl diphosphate → Dehydrosqualene + 2 Diphosphate | cytosol | - | UEI_RS14280 | -
FRTT: Farnesyltranstransferase | Farnesyl diphosphate + Isopentenyl diphosphate → 2-trans,6-trans,10-trans-geranylgeranyl diphosphate(3-) + Diphosphate | cytosol | 2.5.1.29 | UEI_RS08855 or UEI_RS08865 | -
FT: Farnesyltranstransferase (Trans, Trans, Cis-Geranylgeranyl Diphosphate-Generating) | Farnesyl diphosphate + Isopentenyl diphosphate → Diphosphate + trans,trans,cis-Geranylgeranyl diphosphate | cytosol | 2.5.1.- | UEI_RS07830 | -
r0488: (R)-Mevalonate:NADP+ Oxidoreductase (Coa Acylating) | Coenzyme A + (R)-mevalonate + 2 Nicotinamide adenine dinucleotide phosphate ⇌ 2 proton + Hydroxymethylglutaryl-CoA + 2 Nicotinamide adenine dinucleotide phosphate - reduced | cytosol | 1.1.1.34 | - | -